Reactions with no subsystem in Staphylococcus saprophyticus subsp. saprophyticus ATCC 15305 = NCTC 7292
Subsystem of 342451.11 (emmamglass/PATHGENN), a genome-scale metabolic model of Staphylococcus saprophyticus subsp. saprophyticus ATCC 15305 = NCTC 7292. It holds 108 reactions and 132 genes.
Identifiers like ssp:SSP1140 are KEGG genes, often of other species, which seem to stand in for this genome's matching genes.

1. [enzyme]-S-sulfanylcysteine:tRNA-uridine sulfurtransferase(ATP-hydrolysing) (rxn14132_c), EC 2.8.1.4
   tRNA uridine + C15812 + ATP ⇌ tRNA containing s2U + C15811 + PPi + AMP  (cytosol)
   Genes: ssp:SSP1140

2. NADH:(quinone-acceptor) oxidoreductase (rxn06429_c), EC 1.6.5.2
   Vitamin K + NADH + H+ ⇌ Reduced Vitamin K + NAD  (cytosol)
   Genes: swa:A284_10550 or bbd:Belba_1037 or pdh:B9T62_06150 or bcz:BCE33L3128

3. N-Acetylmuramoyl-Ala amidohydrolase (rxn02875_c), EC 3.5.1.28
   N-Acetylmuramoyl-Ala + H2O ⇌ N-Acetyl-D-muramoate + L-Alanine  (cytosol)
   Genes: tpz:Tph_c18470 or ssp:SSP2357 or scap:AYP1020_2122 or ssp:SSP1302 or bcy:Bcer98_3449 or ssp:SSP1127 or lmo:lmo2558 or bmet:BMMGA3_02310 or sxy:BE24_09400 or cdj:BFC22_03470

4. Protein biosynthesis (protein_rxn)
   0.5 L-Alanine + 0.25 L-Arginine + 0.5 L-Asparagine + 0.5 L-Aspartate + 0.05 L-Cysteine + 0.25 L-Glutamine + 0.5 L-Glutamate + 0.5 Glycine + 0.05 L-Histidine + 0.5 L-Isoleucine + 0.5 L-Leucine + 0.5 L-Lysine + 0.25 L-Methionine + 0.5 L-Phenylalanine + 0.25 L-Proline + 0.5 L-Serine + 0.5 L-Threonine + 0.05 L-Tryptophan + 0.25 L-Tyrosine + 0.5 L-Valine + H2O + 20 ATP → Protein biosynthesis + 20 ADP + 20 Phosphate  (cytosol)

5. Biomass Reaction (biomass_GmPos)
   0.4 Protein biosynthesis + 0.15 RNA transcription + 0.05 DNA replication + 0.05 Lipid + 0.2 Cell Wall polymer + 0.2 Cofactor Pool + 20 H2O + 20 ATP → Biomass + 20 ADP + 20 Phosphate  (cytosol)

6. Methanol Hydrogen Peroxide Oxidoreductase (rxn31397_c), EC 1.11.1.21, 1.11.1.6, 1.11.1.7
   H2O2 + Methanol → Formaldehyde + 2 H2O  (cytosol)
   Genes: rsa:RSal33209_0845 or ssp:SSP1432

7. dTDPglucose 4-epimerase (rxn32605_c), EC 5.1.3.2
   dTDPglucose ⇌ dTDP-galactose  (cytosol)
   Genes: schr:DWB92_01975 or psl:Psta_2880 or ssp:SSP0630 or puv:PUV_23990

8. Glycodeoxycholate amidohydrolase (rxn03094_c), EC 3.5.1.24
   Glycodeoxycholate + H2O ⇌ Deoxycholate + Glycine  (cytosol)
   Genes: cbb:CLD_2374

9. Taurodeoxycholate amidohydrolase (rxn03095_c), EC 3.5.1.24
   Taurodeoxycholate + H2O ⇌ Taurine + Deoxycholate  (cytosol)
   Genes: cbb:CLD_2374

10. O3-Acetyl-L-serine acetate-lyase (adding hydrogen sulfide) (rxn33241_c), EC 2.5.1.47, 2.5.1.49
   H2S2O3 + O-Acetyl-L-serine + trdrd ⇌ Acetate + Sulfite + L-Cysteine + H+ + trdox  (cytosol)
   Genes: pfla:Pflav_073950 or lmal:LM596_06435 or ssp:SSP2243 or ssp:SSP0251

11. acetate:[acyl-carrier-protein] ligase (AMP-forming) (rxn16317_c), EC 6.2.1.35
   ATP + Acetate + ACP ⇌ PPi + AMP + H+ + Acetyl-ACP  (cytosol)

12. Hydrogen Sulfide Nadp Oxidoreductase (rxn31408_c)
   3 H2O + NADP + H2S ⇌ NADPH + 5 H+ + Sulfite  (cytosol)
   Genes: bty:Btoyo_1993 or ssp:SSP2418 or ssp:SSP2408 or ssp:SSP2407

13. O-Succinylhomoserine (Thiol)-Lyase (rxn32907_c), EC 2.5.1.48
   L-Cysteine + O-Succinyl-L-homoserine → Succinate + H+ + Cystathionine  (cytosol)
   Genes: ssp:SSP2413

14. protoporphyrinogen oxidase (anaerobic) (rxn09180_c), EC 1.3.3.4
   3 Fumarate + ProtoporphyrinogenIX ⇌ 3 Succinate + Protoporphyrin  (cytosol)

15. ATP:adenylylsulfate 3'-phosphotransferase (rxn03372_c), EC 2.7.1.25
   Adenylylselenate + ATP ⇌ 3'-Phosphoadenylylselenate + ADP + H+  (cytosol)
   Genes: fer:FNB15_04195 or gur:Gura_3828 or ssp:SSP2401 or gak:X907_2153 or aoz:HUE56_19560 or pmob:HG718_01310

16. 2-Propyn-1-al:NAD+ oxidoreductase (rxn32956_c), EC 1.2.1.3
   2-Propyn-1-al + H2O + NAD ⇌ Propynoate + NADH + 2 H+  (cytosol)
   Genes: ssp:SSP0762 or sld:T261_0279 or ssp:SSP0871

17. GDP-mannose:D-Glc-beta-(1->4)-Glc-alpha-1-diphospho-ditrans,octacis-undecaprenol 3-alpha-mannosyltransferase (rxn16581_c), EC 2.4.1.252
   D-Glc-beta-(1->4)-Glc-alpha-1-diphospho-ditrans,octacis-undecaprenol + GDP-mannose ⇌ GDP + D-Man-alpha-(1->3)-D-Glc-beta-(1->4)-D-Glc-alpha-1-diphospho-ditrans,octacis-undecaprenol  (cytosol)
   Genes: fes:HER31_17020

18. Pled (rxn26310_c), EC 2.7.7.65
   2 GTP ⇌ cdiGMP + 2 PPi + 2 H+  (cytosol)
   Genes: din:Selin_0942 or arac:E0W69_007880 or gba:J421_2715 or mzi:HWN40_09105 or salq:SYNTR_2283 or hmr:Hipma_0333 or cyl:AA637_12965

19. rxn03282 (rxn03282_c), EC 1.1.1.1
   5beta-Cholestane-3alpha,7alpha,26-triol + NAD ⇌ NADH + H+ + 3alpha,7alpha-Dihydroxy-5beta-cholestan-26-al  (cytosol)
   Genes: reh:H16_B1699 or sca:SCA_2372 or ene:ENT_01630 or reh:H16_B0517

20. 3alpha,7alpha-Dihydroxy-5beta-cholestan-26-al:NAD+ oxidoreductase (rxn33557_c), EC 1.2.1.3
   3alpha,7alpha-Dihydroxy-5beta-cholestan-26-al + H2O + NAD ⇌ 3alpha,7alpha-Dihydroxy-5beta-cholestanate + NADH + 2 H+  (cytosol)
   Genes: ssp:SSP0762 or sld:T261_0279 or ssp:SSP0871

21. Aconitate Hydratase, Glyoxysome (rxn35518_c), EC 4.2.1.3
   Citrate ⇌ Isocitrate  (cytosol)
   Genes: ssp:SSP1408

22. (5-L-Glutamyl)-Peptide:Se-Methylselenocysteine 5-Glutamyltransferase (rxn06817_c), EC 2.3.2.2
   Se-Methylselenocysteine + (5-L-Glutamyl)-peptide ⇌ 5-L-Glutamyl-Se-methylselenocysteine + Peptide  (cytosol)
   Genes: ssp:SSP0352

23. gamma-glutamyltranspeptidase family protein (rxn31675_c), EC 2.3.2.2
   Leukotriene C4 + H2O ⇌ LTD4 + 2-Aminoglutaric acid  (cytosol)
   Genes: ssp:SSP0352

24. Gamma Glutamyl Beta Aminopropiononitrile Amidohydrolase (rxn31443_c)
   2-Aminoglutaric acid + H+ + L-3-Cyanoalanine → gamma-Glutamyl-3-aminopropiononitrile + H2O + CO2  (cytosol)
   Genes: ssp:SSP0352

25. menaquinol:O2 oxidoreductase (H+-transporting) (rxn16334_c), EC 1.10.3.12
   O2 + 2 Menaquinol ⇌ 2 H2O + 2 mql7  (cytosol)
   Genes: ssp:SSP1731 or ssp:SSP1733 or ssp:SSP1730 or ssp:SSP1732

26. Udp Glucose Nad 6 Oxidoreductase (rxn31394_c)
   H2O + NAD + UDP-glucose → UDPglucuronate + NADH + 4 H+  (cytosol)
   Genes: ehr:EHR_08935 or ssp:SSP0068 or slu:KE3_0790

27. Alpha-D-Glucuronate:N-Acetyl-Beta-D-Galactosaminyl-(1->4)-Beta-D-Glucuronosyl-Proteoglycan 3-Beta-Glucuronosyltransferase (rxn07241_c), EC 2.4.1.226
   N-Acetyl-beta-D-galactosaminyl-(1->4)-beta-D- glucuronosylproteoglycan + UDPglucuronate ⇌ beta-D-Glucuronosyl-(1->3)-N-acetyl-beta-D-galactosaminyl-(1->4)- beta-D-glucuronosylproteoglycan + UDP  (cytosol)
   Genes: this:HZT40_01845

28. 2-oxoglutarate synthase (rxn31312_c), EC 1.2.7.3
   CO2 + H+ + Succinyl-CoA + Reducedferredoxin ⇌ CoA + 2-Oxoglutarate + Oxidizedferredoxin  (cytosol)
   Genes: ssp:SSP1475 or ssp:SSP1476

29. Monocarboxylic acid amide amidohydrolase (rxn06522_c), EC 3.5.1.4
   Monocarboxylic acid amide + H2O ⇌ NH3 + Carboxylic acid  (cytosol)
   Genes: lagg:B0E33_10030 or vei:Veis_0353

30. 2-dehydro-L-idonate:NADP+ 5-oxidoreductase (rxn15833_c), EC 1.1.1.274
   2-Dehydro-D-galactonate + NADP ⇌ 2,5-diketo-D-gluconate + NADPH + H+  (cytosol)
   Genes: sfq:C7J90_09690 or avi:Avi_4225 or arw:MB46_01105 or srw:TUE45_07145

31. ATP:N-acetyl-D-glucosamine 1-phosphotransferase (rxn15882_c), EC 2.7.1.162
   ATP + N-Acetyl-beta-D-glucosamine ⇌ 2-acetamido-2-deoxy-1-O-phosphonato-alpha-D-glucopyranose + ADP + H+  (cytosol)
   Genes: pmz:HMPREF0659_A5818 or metg:HT051_00430

32. precorrin-6Y C5,15-methyltransferase (decarboxylating) (rxn04051_c), EC 2.1.1.132
   Cobalt-precorrin 6B + 2 S-Adenosyl-L-methionine ⇌ Cobalt-precorrin 8 + CO2 + 2 S-Adenosyl-homocysteine + H+  (cytosol)
   Genes: mok:Metok_0211 or msub:BK009_04025

33. Purine-Nucleoside:Phosphate Ribosyltransferase (rxn01684_c), EC 2.4.2.1
   Purine + Ribose 1-phosphate → Nebularine + Phosphate  (cytosol)
   Genes: ssp:SSP0746

34. Malate Oxidase (rxn20161_c), EC 1.1.3.3
   O2 + L-Malate → H2O2 + Oxaloacetate  (cytosol)
   Genes: ssp:SSP0081 or ssp:SSP0539 or ssp:SSP0156

35. Glucose 6-Phosphate Dehydrogenase (G6P-A) (rxn35355_c), EC 1.1.1.49
   NADP + 6-O-phosphonato-alpha-D-glucopyranose ⇌ NADPH + H+ + 6-phospho-D-glucono-1-5-lactone  (cytosol)
   Genes: ssp:SSP1248

36. Cytochrome C Oxidase (rxn33884_c), EC 1.7.2.1, 1.9.3.1
   4 Cytochrome c2+ + O2 + 4 H+ ⇌ 4 Cytochrome c3+ + 2 H2O  (cytosol)
   Genes: cbae:COR50_03830

37. Ferrocytochrome C Oxygen Oxidoreductase (rxn31385_c)
   3 O2 + 12 H+ + 4 Cytochrome c2+ ⇌ 6 H2O + 4 Cytochrome c3+  (cytosol)

38. (S)-2-Acetolactate pyruvate-lyase (carboxylating) (rxn34626_c), EC 2.2.1.6
   Pyruvate + 2-Hydroxyethyl-ThPP ⇌ TPP + (2S)-2-hydroxy-2-methyl-3-oxobutanoate  (cytosol)
   Genes: ssp:SSP0824 or ssp:SSP0823 or ssp:SSP0082

39. (S)-2-Aceto-2-hydroxybutanoate pyruvate-lyase (carboxylating) (rxn31792_c), EC 2.2.1.6
   2-Oxobutyrate + 2-Hydroxyethyl-ThPP ⇌ 2-Aceto-2-hydroxybutanoate + TPP  (cytosol)
   Genes: ssp:SSP0824 or ssp:SSP0823 or ssp:SSP0082

40. 2-Acetolactate pyruvate-lyase (carboxylating) (rxn33391_c), EC 2.2.1.6
   Pyruvate + 2-Hydroxyethyl-ThPP ⇌ TPP + ALCTT  (cytosol)
   Genes: ssp:SSP0824 or ssp:SSP0823 or ssp:SSP0082

41. 3'(2'),5'-BISPHOSPHATE-NUCLEOTIDASE-RXN (rxn32810_c), EC 3.1.3.7
   H2O + Adenosine 3-5-bisphosphate → Phosphate + AMP  (cytosol)
   Genes: ssp:SSP1063 or dal:Dalk_2742 or pola:BXQ17_04400 or kst:KSMBR1_2007 or pdh:B9T62_09705

42. Dihydrolipoyllysine-Residue (2-Methylpropanoyl)Transferase, Isovaleryl-Coa Forming (rxn35539_c), EC 2.3.1.168
   S-(3-Methylbutanoyl)-dihydrolipoamide + CoA ⇌ Isovaleryl-CoA + Dihydrolipoamide  (cytosol)
   Genes: ssp:SSP1240

43. Dihydrolipoyllysine-Residue (2-Methylpropanoyl)Transferase, 2-Methylbutanoyl-Coa Forming (rxn35537_c), EC 2.3.1.168
   CoA + S-(2-Methylbutanoyl)-dihydrolipoamide ⇌ 2-Methylbutyryl-CoA + Dihydrolipoamide  (cytosol)
   Genes: ssp:SSP1240

44. Dihydrolipoamide Dehydrogenase (rxn38078_c), EC 1.8.1.4
   NAD + Dihydrolipoamide ⇌ NADH + H+ + Lipoamide  (cytosol)
   Genes: ssp:SSP1693 or ssp:SSP1237

45. 3-Methyl-2-Oxobutanoate:Lipoamide Oxidoreductase(Decarboxylating And Acceptor-2-Methylpropanoylating) (rxn30541_c), EC 1.2.4.4
   Lipoamide + H+ + 3-Methyl-2-oxobutanoate → S-(2-Methylpropionyl)-dihydrolipoamide + CO2  (cytosol)
   Genes: ssp:SSP1238 or sta:STHERM_c19760 or ssp:SSP1239

46. 2-oxoisovalerate dehydrogenase, putative / 3-methyl-2-oxobutanoate dehydrogenase, putative / branched-chain alpha-keto acid dehydrogenase E1 alpha subunit, putative (rxn31250_c), EC 1.2.4.4
   2-Oxo-3-methylvalerate + H+ + Lipoamide ⇌ S-(2-Methylbutanoyl)-dihydrolipoamide + CO2  (cytosol)
   Genes: ssp:SSP1238 or sta:STHERM_c19760 or ssp:SSP1239

47. PYRUVATEDECARB-RXN (rxn38276_c), EC 1.2.4.1
   Pyruvate + H+ + Lipoamide → S-Acetyldihydrolipoamide + CO2  (cytosol)
   Genes: ssp:SSP1695 or ssp:SSP1696

48. 4-Carboxy-4-hydroxy-2-oxoadipate hydro-lyase (rxn03272_c), EC 4.2.1.80
   4-Carboxy-4-hydroxy-2-oxoadipate ⇌ 4-Carboxy-2-oxo-3-hexenedioate + H2O  (cytosol)
   Genes: ebw:BWG_0239

49. 4-(phosphonooxy)threonine:NAD oxidoreductase (rxn11663_c), EC 1.1.1.262
   NAD + 4-(Phosphonooxy)-threonine → NADH + CO2 + 3-Amino-2-oxopropyl phosphate  (cytosol)
   Genes: rhj:HZY79_12550

50. 6-Phospho-Beta-D-Glucosyl-(1->4)-D-Glucose 6-Phosphoglucohydrolase (rxn15078_c), EC 3.2.1.86
   cellobiose 6-phoshate + H2O ⇌ beta-D-Glucose + beta-D-Glucose 6-phosphate  (cytosol)
   Genes: sscu:CEP64_10740 or sxl:SXYLSMQ121_0523 or ssp:SSP0125

51. UDP-glucose:ditrans,octacis-undecaprenyl-phosphate glucose phosphotransferase (rxn16485_c), EC 2.7.8.31
   (2Z,6Z,10Z,14Z,18Z,22Z,26Z,30Z,34E,38E)-3,7,11,15,19,23,27,31,35,39,43-undecamethyltetratetraconta-2,6,10,14,18,22,26,30,34,38,42-undecaen-1-yl phosphate + UDP-glucose ⇌ alpha-D-Glucopyranosyl-diphospho-ditrans,octacis-undecaprenol + UMP  (cytosol)
   Genes: bfs:BF9343_2695

52. acetyl-CoA:phosphinothricin N-acetyltransferase (rxn15875_c), EC 2.3.1.183
   L-2-Amino-4-(hydroxymethylphosphinyl)butanoate + Acetyl-CoA ⇌ N-Acetylphinothricin + CoA + H+  (cytosol)
   Genes: mmw:Mmwyl1_0493

53. tRNA-guanine:queuine tRNA-ribosyltransferase (rxn06485_c), EC 2.4.2.29
   Base Q + tRNA guanine ⇌ tRNA queuine + Guanine  (cytosol)
   Genes: ssp:SSP1120 or psf:PSE_3210

54. UDP-N-acetyl-D-glucosamine:protein-O-beta-N-acetyl-D-glucosaminyl transferase (rxn16520_c), EC 2.4.1.255
   [Protein]-L-serine + UDP-N-acetylglucosamine ⇌ [Protein]-3-O-(N-acetyl-D-glucosaminyl)-L-serine + UDP  (cytosol)
   Genes: cyc:PCC7424_2942

55. Protein N6 Octanoyl Lysine Sulfur Sulfurtransferase (rxn31528_c)
   2 S + Protein N6-(octanoyl)lysine + S-Adenosyl-L-methionine ⇌ L-Methionine + H+ + 5'-Deoxyadenosine + Protein N6-(lipoyl)lysine  (cytosol)
   Genes: ssp:SSP1850

56. N-acyl-L-homoserine-lactone lactonohydrolase (rxn14399_c), EC 3.1.1.81
   N-Acyl-L-homoserine lactone + H2O ⇌ N-Acyl-L-homoserine + H+  (cytosol)
   Genes: splb:SFPGR_15870 or ssp:SSP0236

57. Udp-N-Acetyl-D-Galactosamine:D-Glucuronyl-N-Acetyl-1,3-Beta-D-Galactosaminylproteoglycan Beta-1,4-N-Acetylgalactosaminyltransferase (rxn06741_c), EC 2.4.1.175
   D-Glucuronyl-N-acetyl-1,3-beta-D-galactosaminylproteoglycan + UDP-N-acetyl-D-galactosamine ⇌ N-Acetyl-beta-D-galactosaminyl-1,4-beta-D-glucuronyl-N-acetyl-1,3- beta-D-galactosaminylproteoglycan + UDP  (cytosol)
   Genes: this:HZT40_01845

58. Histidinol dehydrogenase (rxn28381_c), EC 1.1.1.23
   H2O + 2 NAD + L-Histidinol ⇌ 2 NADH + 3 H+ + L-Histidine  (cytosol)
   Genes: bcv:Bcav_2396 or ssp:SSP0429

59. Atp:L-Selenomethione S-Adenosyltransferase (rxn03264_c), EC 2.5.1.6
   H2O + ATP + Selenomethionine ⇌ Se-Adenosylselenomethionine + Phosphate + PPi + H+  (cytosol)
   Genes: ssp:SSP0976

60. glutathione-disulfide reductase (rxn34789_c), EC 1.8.1.7
   NADH + H+ + Oxidized glutathione ⇌ NAD + 2 GSH  (cytosol)
   Genes: ssp:SSP1636 or llm:llmg_2331 or cer:RGRSB_0912

61. Fructokinase (rxn33497_c), EC 2.7.1.1, 2.7.1.4
   ATP + D-Fructose ⇌ ADP + H+ + D-fructose-6-phosphate  (cytosol)
   Genes: ssp:SSP0838

62. Acylphosphatase (rxn34191_c), EC 3.6.1.7
   H2O + 1,3-Bisphospho-D-glycerate → Phosphate + H+ + 3-Phosphoglycerate  (cytosol)
   Genes: ssp:SSP1347

63. CTP:tRNA cytidylyltransferase (rxn16221_c), EC 2.7.7.72
   tRNA with a 3' cytidine + CTP ⇌ tRNA with a 3' CC + PPi + H+  (cytosol)
   Genes: ssp:SSP1287 or dak:DaAHT2_2074

64. ATP:tRNA adenylyltransferase (rxn16223_c), EC 2.7.7.72
   tRNA with a 3' CC + ATP ⇌ tRNA with a 3' CCA end + PPi + H+  (cytosol)
   Genes: ssp:SSP1287 or dak:DaAHT2_2074

65. R05617_c (rxn31476_c)
   14 Farnesylfarnesylgeraniol + 37 1-4-Dihydroxy-2-naphthoate ⇌ 27 CO2 + 14 PPi + 135 H+ + 47 2dmmq7  (cytosol)
   Genes: ssp:SSP1750

66. R05659 (rxn15544_c)
   2-Inosose → D-2,3-Diketo 4-deoxy-epi-inositol + H2O  (cytosol)
   Genes: rup:DTQ70_21935

67. D-glucitol:NADP+ oxidoreductase (rxn05085_c), EC 1.1.1.289
   NADP + Sorbitol ⇌ L-Sorbose + NADPH + H+  (cytosol)
   Genes: spsy:AZE41_19100

68. Cyanoglycoside glucohydrolase (rxn32425_c), EC 3.2.1.21
   Cyanoglycoside + H2O ⇌ Cyanohydrin + D-Glucose  (cytosol)
   Genes: noa:BKM31_32915 or now:GBF35_11770

69. B-Galactosidase (rxn29965_c), EC 3.2.1.108, 3.2.1.23
   D-Glucose + Galactose → LACT + H2O  (cytosol)
   Genes: ssp:SSP0105 or mbas:ALGA_0699

70. 1.3.1.10-RXN (rxn37889_c), EC 1.3.1.104, 1.3.1.39
   Acyl-[acyl-carrier protein] + NADP ⇌ trans-2,3-Dehydroacyl-[acyl-carrier protein] + NADPH + H+  (cytosol)
   Genes: ssp:SSP1774

71. palmitoyl-UDP-glucosyltransferase (monoglucosyl) (rxn10280_c)
   1,2-Diacyl-sn-glycerol dihexadecanoyl + UDP-glucose ⇌ Monoglucosyl-1,2 dipalmitoylglycerol + UDP  (cytosol)

72. Lipid composition (lipid_rxn)
   0.005 Diglucosyl-1,2 dipalmitoylglycerol + 0.005 Phosphatidylglycerophosphate ditetradecanoyl + 0.005 Phosphatidylglycerophosphate dihexadecanoyl + 0.005 Phosphatidylglycerol dioctadecanoyl + 0.005 Diglucosyl-1,2 dimyristoylglycerol + 0.005 Monoglucosyl-1,2 dipalmitoylglycerol + 0.005 Monoglucosyl-1,2 dimyristoylglycerol → Lipid  (cytosol)

73. palmitoyl-UDP-glucosyltransferase (diglucosyl) (rxn10271_c)
   UDP-glucose + Monoglucosyl-1,2 dipalmitoylglycerol ⇌ UDP + Diglucosyl-1,2 dipalmitoylglycerol  (cytosol)

74. CDP-Diacylglycerol pyrophostatase (n-C16:0) (rxn08202_c), EC 3.6.1.26
   CDP-1,2-dihexadecanoylglycerol + H2O ⇌ 1,2-dihexadecanoyl-sn-glycerol 3-phosphate + CMP + H+  (cytosol)

75. Phospholipase A1 (phosphatidate, n-C16:0) (periplasm) (rxn09126_c), EC 3.1.1.32
   H2O + 1,2-dihexadecanoyl-sn-glycerol 3-phosphate ⇌ 2-hexadecanoyl-sn-glycerol 3-phosphate + H+ + Palmitate  (cytosol)

76. Lysophospholipase L2 (2-acylglycerophosphotidate, n-C16:0) (rxn08820_c), EC 3.1.1.5
   H2O + 2-hexadecanoyl-sn-glycerol 3-phosphate ⇌ 2 H+ + Glycerol-3-phosphate + Palmitate  (cytosol)

77. Lysophospholipase L1 (2-acylglycerophosphotidate, n-C18:0) (periplasm) (rxn08801_c), EC 3.1.1.5
   1-octadecanoyl-sn-glycerol 3-phosphate + H2O ⇌ ocdca + H+ + Glycerol-3-phosphate  (cytosol)

78. Phosphatidylglycerol synthase (n-C14:0) (rxn09109_c), EC 2.7.8.5
   CDP-1,2-ditetradecanoylglycerol + Glycerol-3-phosphate ⇌ Phosphatidylglycerophosphate ditetradecanoyl + CMP  (cytosol)

79. Phosphatidylglycerol synthase (n-C16:0) (rxn09111_c), EC 2.7.8.5
   Glycerol-3-phosphate + CDP-1,2-dihexadecanoylglycerol ⇌ Phosphatidylglycerophosphate dihexadecanoyl + CMP  (cytosol)

80. glycerol-3-phosphate acyltransferase (C14:0) (rxn08547_c), EC 2.3.1.15
   Glycerol-3-phosphate + Myristoyl-ACP ⇌ 1-tetradecanoyl-sn-glycerol 3-phosphate + ACP  (cytosol)

81. Phospholipase A2 (phosphatidate, n-C14:0) (periplasm) (rxn09145_c), EC 3.1.1.4
   H2O + 1,2-ditetradecanoyl-sn-glycerol 3-phosphate ⇌ 2 H+ + Myristic acid + 1-tetradecanoyl-sn-glycerol 3-phosphate  (cytosol)

82. Phospholipase A2 (phosphatidate, n-C18:0) (periplasm) (rxn09149_c), EC 3.1.1.4
   H2O + 1,2-dioctadecanoyl-sn-glycerol 3-phosphate ⇌ 2 H+ + ocdca + 1-octadecanoyl-sn-glycerol 3-phosphate  (cytosol)

83. diacylglycerol kinase (n-C16:0) (rxn34879_c), EC 2.7.1.107
   ATP + 1,2-Diacyl-sn-glycerol dihexadecanoyl ⇌ ADP + 1,2-dihexadecanoyl-sn-glycerol 3-phosphate  (cytosol)

84. Peptidoglycan synthesis (peptidoglycan_rxn)
   Undecaprenyl-diphospho-N-acetylmuramoyl-(N-acetylglucosamine)-L-alanyl-gamma-D-glutamyl-L-lysyl-D-alanyl-D-alanine + Undecaprenyl-diphospho-N-acetylmuramoyl--N-acetylglucosamine-L-ala-D-glu-meso-2-6-diaminopimeloyl-D-ala-D-ala + 4 ATP + H2O → generic peptidoglycan (mass) + Bactoprenyl diphosphate + 0.5 D-Alanine + 4 ADP + 4 Phosphate  (cytosol)

85. UDP-N-acetylmuramoyl-L-alanyl-gamma-D-glutamyl-L-lysyl-D-alanyl-D-alanine carboxypeptidase (rxn14121_c)
   H2O + UDPMurAc(oyl-L-Ala-D-gamma-Glu-L-Lys-D-Ala-D-Ala) ⇌ UDP-N-acetylmuramoyl-L-alanyl-D-glutamyl-L-lysyl-D-alanine + D-Alanine  (cytosol)

86. Udp-N-Acetylmuramoyl-L-Alanyl-Gamma-D-Glutamyl-L-Lysyl-D-Alanyl-D-Alanine Carboxypeptidase (rxn06744_c), EC 3.4.17.8
   H2O + UDP-N-acetylmuramoyl-L-alanyl-D-glutamyl-L-lysyl-D-alanyl-D-alanine ⇌ UDP-N-acetylmuramoyl-L-alanyl-D-glutamyl-L-lysyl-D-alanine + D-Alanine  (cytosol)

87. Gram positive cell wall biosynthesis (GmPos_cellwall)
   0.05 Teichoic acid + 1.5 generic peptidoglycan (mass) → Cell Wall polymer  (cytosol)

88. Methenyltetrahydrofolate cyclohydrolase (rxn34053_c), EC 3.5.4.9
   H2O + 5-Methyltetrahydrofolate → 4 H+ + 10-Formyltetrahydrofolate  (cytosol)

89. DNA replication (dna_rxn)
   dATP + 0.5 dCTP + TTP + 0.5 dGTP + 4 ATP + H2O → DNA replication + 4 ADP + 4 Phosphate + PPi  (cytosol)

90. Cofactor Pool (cofactor_rxn)
   0.005 Mg + 0.005 Na+ + 0.005 Ca2+ + 0.005 K+ + 0.005 BIOT + 0.005 PAN + 0.005 Pyridoxol + 0.005 Folate + 0.005 Nicotinamide + 0.005 ABEE + 0.005 Riboflavin + 0.005 Thiamin + 0.005 Co2+ + 0.005 Mn2+ + 0.005 Fe2+ + 0.005 Cl- + 0.005 Acetyl-CoA + 0.0005 CoA + 0.0005 FAD + 0.005 NAD + 0.005 NADH + 0.005 NADP + 0.005 NADPH + 0.005 ATP + 0.005 ADP + 0.5 Phosphate + 0.005 PPi + 0.005 GTP + 0.005 GDP → Cofactor Pool  (cytosol)

91. Sodium Pump (rxn18910_c), EC 3.6.3.9, 7.2.2.l
   2 K+ [extracellular] + H2O [extracellular] + ATP [cytosol] + 3 Na+ [extracellular] ⇌ ADP [cytosol] + Phosphate [cytosol] + H+ [cytosol] + 2 K+ [cytosol] + 3 Na+ [cytosol]

92. diacylglycerol kinase (n-C14:0) (rxn08295_c), EC 2.7.1.107
   1,2-Diacyl-sn-glycerol ditetradecanoyl + ATP ⇌ 1,2-ditetradecanoyl-sn-glycerol 3-phosphate + ADP  (cytosol)

93. CDP-Diacylglycerol pyrophostatase (n-C14:0) (rxn08200_c), EC 3.6.1.26
   CDP-1,2-ditetradecanoylglycerol + H2O ⇌ CMP + H+ + 1,2-ditetradecanoyl-sn-glycerol 3-phosphate  (cytosol)

94. RNA transcription (rna_rxn)
   0.5 CTP + 0.5 UTP + 2 ATP + 0.5 GTP + H2O → RNA transcription + 2 ADP + 2 Phosphate + PPi  (cytosol)

95. Nitrite:Nitrite Oxidoreductase (rxn16597_c), EC 1.7.6.1
   3 Nitrite ⇌ H2O + H+ + Nitrate + 2 NO  (cytosol)

96. nitric oxide, NAD(P)H2:oxygen oxidoreductase (rxn03990_c), EC 1.14.12.17
   NADH + 2 O2 + 2 NO → 2 Nitrate + NAD + H+  (cytosol)

97. rxn40643_c, EC 1.14.14.47
   3 Reduced-flavodoxins + 4 O2 + 2 L-Arginine + 4 H+ ⇌ 3 Oxidized-flavodoxins + 4 H2O + 2 Citrulline + 2 NO  (cytosol)

98. myristoyl-UDP-glucosyltransferase (monoglucosyl) (rxn10281_c)
   UDP-glucose + 1,2-Diacyl-sn-glycerol ditetradecanoyl ⇌ UDP + Monoglucosyl-1,2 dimyristoylglycerol  (cytosol)

99. myristoyl-UDP-glucosyltransferase (diglucosyl) (rxn10272_c)
   Monoglucosyl-1,2 dimyristoylglycerol + UDP-glucose ⇌ Diglucosyl-1,2 dimyristoylglycerol + UDP  (cytosol)

100. Teichoic acid biosynthesis (teichoicacid_rxn)
   N-Acetyl-beta-D-mannosaminyl-1,4-N-acetyl-D- glucosaminyldiphosphoundecaprenol + CDPglycerol → Teichoic acid + CMP  (cytosol)

101. Fatty acid oxidation (octadecanoate) (rxn10106_c)
   8 NADH + PPi + AMP + 9 Acetyl-CoA + 9 H+ + 8 FADH2 → 8 H2O + ATP + 8 NAD + 9 CoA + 8 FAD + ocdca  (cytosol)

102. rxn41598_c, EC 1.18.6.2
   40 H2O + 40 ATP + N2 + 12 Reduced-ferredoxins ⇌ 40 ADP + 40 Phosphate + 2 NH3 + 26 H+ + 3 H2 + 12 Oxidized-ferredoxins  (cytosol)

103. Acetyl-Coa Carboxylase (Biotin-Dependent) (rxn34705_c), EC 6.4.1.2
   Carboxybiotin-carboxyl-carrier protein + Acetyl-CoA ⇌ Holo-[carboxylase] + Malonyl-CoA  (cytosol)
   Genes: ssp:SSP1067 or ssp:SSP1066

104. b-ketoacyl synthetase (n-C14:0) (rxn05744_c)
   12 NADPH + Acetyl-CoA + 17 H+ + 6 Malonyl-CoA → Myristic acid + 5 H2O + 12 NADP + 7 CoA + 6 CO2  (cytosol)

105. B-Ketoacyl Synthetase (Palmitate, N-C16:0) (rxn05291_c)
   14 NADPH + Acetyl-CoA + 20 H+ + 7 Malonyl-CoA → 6 H2O + 14 NADP + 8 CoA + 7 CO2 + Palmitate  (cytosol)

106. biotin carboxylase (rxn34708_c), EC 6.3.4.14
   ATP + H2CO3 + Holo-[carboxylase] ⇌ ADP + Phosphate + H+ + Carboxybiotin-carboxyl-carrier protein  (cytosol)
   Genes: ssp:SSP1228 or ssp:SSP1156 or abac:LuPra_04175

107. cardiolipin hydrolase (periplasm, n-C18:0) (rxn08224_c)
   cardiolipin tetraoctadecanoyl + H2O ⇌ 1,2-dioctadecanoyl-sn-glycerol 3-phosphate + Phosphatidylglycerol dioctadecanoyl  (cytosol)

108. cardiolipin synthase (periplasmic, n-C18:0) (rxn08231_c)
   2 Phosphatidylglycerol dioctadecanoyl ⇌ Glycerol + cardiolipin tetraoctadecanoyl  (cytosol)

Genes: ssp:SSP1140, swa:A284_10550, bbd:Belba_1037, pdh:B9T62_06150, bcz:BCE33L3128, tpz:Tph_c18470, ssp:SSP2357, scap:AYP1020_2122, ssp:SSP1302, bcy:Bcer98_3449, ssp:SSP1127, lmo:lmo2558, bmet:BMMGA3_02310, sxy:BE24_09400, cdj:BFC22_03470, rsa:RSal33209_0845, ssp:SSP1432, schr:DWB92_01975, psl:Psta_2880, ssp:SSP0630, puv:PUV_23990, cbb:CLD_2374, ssp:SSP1067, ssp:SSP1066, pfla:Pflav_073950, lmal:LM596_06435, ssp:SSP2243, ssp:SSP0251, fer:FNB15_04195, gur:Gura_3828, ssp:SSP2401, gak:X907_2153, aoz:HUE56_19560, pmob:HG718_01310, ssp:SSP0762, sld:T261_0279, ssp:SSP0871, ssp:SSP1228, ssp:SSP1156, abac:LuPra_04175, fes:HER31_17020, din:Selin_0942, arac:E0W69_007880, gba:J421_2715, mzi:HWN40_09105, salq:SYNTR_2283, hmr:Hipma_0333, cyl:AA637_12965, reh:H16_B1699, sca:SCA_2372, ene:ENT_01630, reh:H16_B0517, ssp:SSP1408, ssp:SSP0352, ssp:SSP1238, sta:STHERM_c19760, ssp:SSP1239, ssp:SSP1731, ssp:SSP1733, ssp:SSP1730, ssp:SSP1732, ehr:EHR_08935, ssp:SSP0068, slu:KE3_0790, ssp:SSP1475, ssp:SSP1476, lagg:B0E33_10030, vei:Veis_0353, sfq:C7J90_09690, avi:Avi_4225, arw:MB46_01105, srw:TUE45_07145, pmz:HMPREF0659_A5818, metg:HT051_00430, mok:Metok_0211, msub:BK009_04025, ssp:SSP0746, bty:Btoyo_1993, ssp:SSP2418, ssp:SSP2408, ssp:SSP2407, ssp:SSP0081, ssp:SSP0539, ssp:SSP0156, ssp:SSP1248, ssp:SSP0105, mbas:ALGA_0699, cbae:COR50_03830, ssp:SSP1695, ssp:SSP1696, ssp:SSP0824, ssp:SSP0823, ssp:SSP0082, ssp:SSP1063, dal:Dalk_2742, pola:BXQ17_04400, kst:KSMBR1_2007, pdh:B9T62_09705, ssp:SSP1240, ebw:BWG_0239, rhj:HZY79_12550, sscu:CEP64_10740, sxl:SXYLSMQ121_0523, ssp:SSP0125, ssp:SSP2413, bfs:BF9343_2695, mmw:Mmwyl1_0493, ssp:SSP1120, psf:PSE_3210, cyc:PCC7424_2942, ssp:SSP1850, splb:SFPGR_15870, ssp:SSP0236, ssp:SSP1693, ssp:SSP1237, this:HZT40_01845, bcv:Bcav_2396, ssp:SSP0429, ssp:SSP0976, ssp:SSP1636, llm:llmg_2331, cer:RGRSB_0912, ssp:SSP0838, ssp:SSP1347, ssp:SSP1287, dak:DaAHT2_2074, ssp:SSP1750, rup:DTQ70_21935, spsy:AZE41_19100, noa:BKM31_32915, now:GBF35_11770, ssp:SSP1774